Pyruvate metabolism in Enterococcus faecium EnGen0376
Subsystem of AGORA2 Enterococcus faecium EnGen0376, a genome-scale metabolic model of Enterococcus faecium EnGen0376, version 2.01. It holds 24 reactions and 45 genes.

1. L-Citramalyl-CoA hydro-lyase
   (3S)-citramalyl-CoA(5-) <=> H2O + itaconyl-CoA(5-)  (cytosol)
   Genes: WP_002331205.1

2. acetate kinase, EC 2.7.2.1
   Acetate + ATP <=> Acetyl phosphate + ADP  (cytosol)
   Genes: E6A31_RS11830 or I576_RS17330

3. phosphotransacetylase, EC 2.3.1.8
   Acetyl-CoA + phosphate <=> Acetyl phosphate + CoA  (cytosol)
   Genes: pta or I576_RS05980

4. (R)-Acetoin racemase
   (R)-Acetoin <=> (S)-Acetoin  (cytosol)
   Genes: I576_RS17470 or I576_RS10550 or WP_002287380.1 or WP_002300841.1

5. alcohol dehydrogenase (glycerol), EC 1.1.1.1
   D-Glyceraldehyde + H+ + NADH <=> Glycerol + NAD+  (cytosol)
   Genes: E6A31_RS07065 or I576_RS05015 or E6A31_RS00955 or WP_002287572.1 or I576_RS16505 or WP_002303106.1 or E6A31_RS02965 or E6A31_RS13330

6. Dihydroxyacetone phosphotransferase, EC 2.7.1.121
   glycerone + Phosphoenolpyruvate => Dihydroxyacetone phosphate + Pyruvate  (cytosol)
   Genes: I576_RS08615 or I576_RS08615 or I576_RS08605 or I576_RS08610

7. Methylglyoxal Synthase, EC 4.2.3.3
   Dihydroxyacetone phosphate => methylglyoxal + phosphate  (cytosol)
   Genes: mgsA or I576_RS16370

8. Lactoylglutathione Lyase, EC 4.4.1.5
   Reduced glutathione + methylglyoxal => (R)-S-lactoylglutathionate(1-)  (cytosol)
   Genes: I576_RS15365 or E6A31_RS07350 or gloA

9. Hydroxyacylglutathione Hydrolase, EC 3.1.2.6
   H2O + (R)-S-lactoylglutathionate(1-) => Reduced glutathione + H+ + D-lactate  (cytosol)
   Genes: I576_RS13285

10. D-Lactate dehydrogenase irreversible, EC 1.1.2.4, 1.1.2.5
   2 Ferricytochrome c + D-lactate => 2 Ferrocytochrome C + 2 H+ + Pyruvate  (cytosol)
   Genes: I576_RS13640 or I576_RS07800

11. 2-aceto-2-hydroxybutanoate synthase, EC 2.2.1.6
   2-Oxobutanoate + H+ + Pyruvate => (S)-2-Aceto-2-hydroxybutanoate + CO2  (cytosol)
   Genes: WP_002289620.1

12. D-Lactate Dehydrogenase, EC 1.1.1.28
   D-lactate + NAD+ <=> H+ + NADH + Pyruvate  (cytosol)
   Genes: (I576_RS07800 or I576_RS13640) or (I576_RS13640 or I576_RS07800)

13. pyruvate formate lyase, EC 2.3.1.54
   CoA + Pyruvate => Acetyl-CoA + Formate  (cytosol)
   Genes: I576_RS13830 or (I576_RS13825 or I576_RS17875)

14. acetaldehyde dehydrogenase (acetylating), EC 1.2.1.10
   Acetaldehyde + CoA + NAD+ <=> Acetyl-CoA + H+ + NADH  (cytosol)
   Genes: I576_RS05015

15. Acetyl-CoA:carbon-dioxide ligase (ADP-forming), EC 6.4.1.2
   Acetyl-CoA + Carboxybiotin-carboxyl-carrier protein => Holocarboxylase (biotin covalent bound to Lys residue of apoC) + Malonyl-CoA  (cytosol)
   Genes: I576_RS07395 and I576_RS07390

16. Pyruvate-flavodoxin oxidoreductase (EC 1.2.7.-), EC 1.2.7.1
   Acetyl-CoA + CO2 + Reduced ferredoxin <=> CoA + Oxidized ferredoxin + H+ + Pyruvate  (cytosol)
   Genes: I576_RS11480

17. pyruvate oxidase, EC 1.2.3.3
   H+ + O2 + phosphate + Pyruvate => Acetyl phosphate + CO2 + Hydrogen peroxide  (cytosol)
   Genes: spxB or I576_RS04055

18. D-lactate dehydrogenase, EC 1.1.2.4
   D-lactate + Ubiquinone-8 => Pyruvate + Ubiquinol-8  (cytosol)
   Genes: I576_RS13640 or I576_RS07800

19. S lactate acetaldehyde lyase formate forming
   L-lactate => Acetaldehyde + Formate  (cytosol)
   Genes: I576_RS04165

20. L-Lactate dehydrogenase, irreversible
   2 Ferricytochrome c + L-lactate => 2 Ferrocytochrome C + 2 H+ + Pyruvate  (cytosol)
   Genes: E6A31_RS06465 or I576_RS12690 or E6A31_RS12500 or I576_RS10600

21. L-Lactate dehydrogenase (ubiquinone), EC 1.1.2.3
   L-lactate + Ubiquinone-8 => Pyruvate + Ubiquinol-8  (cytosol)
   Genes: E6A31_RS06465 or E6A31_RS12500 or I576_RS10600 or I576_RS12690

22. L-Lactate dehydrogenase (menaquinone), EC 1.1.2.3
   L-lactate + Menaquinone 8 => Menaquinol 8 + Pyruvate  (cytosol)
   Genes: I576_RS12690 or I576_RS10600 or E6A31_RS12500 or E6A31_RS06465

23. Malic Enzyme (NADP), EC 1.1.1.40
   L-malate + NADP+ => CO2 + NADPH + Pyruvate  (cytosol)
   Genes: I576_RS18045

24. Pyrophosphate:acetate phosphotransferase
   Acetate + Diphosphate => Acetyl phosphate + phosphate  (cytosol)
   Genes: I576_RS11185 or arcC

Genes: WP_002331205.1, I576_RS05015, I576_RS07395, I576_RS07390, WP_002289620.1, E6A31_RS11830, I576_RS17330, I576_RS17470, I576_RS10550, WP_002287380.1, WP_002300841.1, E6A31_RS07065, E6A31_RS00955, WP_002287572.1, I576_RS16505, WP_002303106.1, E6A31_RS02965, E6A31_RS13330, I576_RS08615, I576_RS08605, I576_RS08610, I576_RS13640, I576_RS07800, I576_RS13285, I576_RS04165, I576_RS15365, E6A31_RS07350, gloA, E6A31_RS06465, I576_RS12690, E6A31_RS12500, I576_RS10600, I576_RS18045, mgsA, I576_RS16370, I576_RS13830, I576_RS13825, I576_RS17875, I576_RS11480, I576_RS11185, arcC, pta, I576_RS05980, spxB, I576_RS04055